Amino sugar and nucleotide sugar metabolism in Latilactobacillus curvatus
Subsystem of Lactobacillus curvatus strain RI-198 (Tjmoutinho/Lactobacillus), a genome-scale metabolic model of Latilactobacillus curvatus. It holds 14 reactions and 14 genes.
The model file names no subsystems; reactions are grouped by the subsystem or pathway that their identifiers have in BiGG, VMH, KEGG or MetaCyc, so a group may be only a fragment of its pathway.

1. CDP-3,6-dideoxy-D-glucose 2-epimerase (rxn02975_c), EC 5.1.3.10
   CDPparatose <=> CDPtyvelose  (cytosol)
   Genes: 28038__SBML_DOT!SBML_DOT__peg_._838

2. N-Acetyl-D-glucosamine 1-phosphate 1,6-phosphomutase (rxn01505_c), EC 5.4.2.3
   N-Acetyl-D-glucosamine 6-phosphate <=> N-Acetyl-D-glucosamine1-phosphate  (cytosol)
   Genes: 28038__SBML_DOT!SBML_DOT__peg_._659

3. UTP:N-acetyl-alpha-D-glucosamine-1-phosphate uridylyltransferase (rxn00293_c), EC 2.7.7.23
   UTP + N-Acetyl-D-glucosamine1-phosphate <=> PPi + UDP-N-acetylglucosamine  (cytosol)
   Genes: 28038__SBML_DOT!SBML_DOT__peg_._1188 and 28038__SBML_DOT!SBML_DOT__peg_._1188

4. UDP-N-acetyl-D-glucosamine 2-epimerase (rxn00292_c), EC 3.2.1.183, 5.1.3.14
   H2O + UDP-N-acetylglucosamine => UDP + N-Acetyl-D-mannosamine  (cytosol)
   Genes: 28038__SBML_DOT!SBML_DOT__peg_._838

5. ATP:N-acyl-D-mannosamine 6-phosphotransferase (rxn01951_c), EC 2.7.1.60
   ATP + N-Acetyl-D-mannosamine <=> ADP + H+ + N-Acetylmannosamine 6-phosphate  (cytosol)
   Genes: 28038__SBML_DOT!SBML_DOT__peg_._915

6. UDP-N-acetyl-D-glucosamine 4-epimerase (rxn00295_c), EC 5.1.3.2, 5.1.3.7
   UDP-N-acetylglucosamine <=> UDP-N-acetyl-D-galactosamine  (cytosol)
   Genes: 28038__SBML_DOT!SBML_DOT__peg_._261 or 28038__SBML_DOT!SBML_DOT__peg_._626

7. UDP-N-acetyl-D-glucosamine 2-epimerase (rxn00297_c), EC 5.1.3.14
   UDP-N-acetylglucosamine <=> UDP-N-acetyl-D-mannosamine  (cytosol)
   Genes: 28038__SBML_DOT!SBML_DOT__peg_._838

8. Phosphoenolpyruvate:UDP-N-acetyl-D-glucosamine 1-carboxyvinyl-transferase (rxn00461_c), EC 2.5.1.7
   UDP-N-acetylglucosamine + Phosphoenolpyruvate <=> Phosphate + UDP-N-acetylglucosamine enolpyruvate  (cytosol)
   Genes: 28038__SBML_DOT!SBML_DOT__peg_._1139 or 28038__SBML_DOT!SBML_DOT__peg_._609

9. UDP-N-acetylmuramate:NADP+ oxidoreductase (rxn02285_c), EC 1.1.1.158, 1.3.1.98
   NADP + UDP-MurNAc <=> NADPH + H+ + UDP-N-acetylglucosamine enolpyruvate  (cytosol)
   Genes: 28038__SBML_DOT!SBML_DOT__peg_._204

10. N-Acetyl-D-glucosamine-6-phosphate amidohydrolase (rxn01484_c), EC 3.5.1.25
   H2O + N-Acetyl-D-glucosamine 6-phosphate <=> Acetate + D-Glucosamine phosphate  (cytosol)
   Genes: 28038__SBML_DOT!SBML_DOT__peg_._1740

11. D-glucosamine-6-phosphate aminohydrolase (ketol isomerizing) (rxn00552_c), EC 3.5.99.6
   H2O + D-Glucosamine phosphate => NH3 + D-fructose-6-phosphate  (cytosol)
   Genes: 28038__SBML_DOT!SBML_DOT__peg_._1535

12. D-Glucosamine 1-phosphate 1,6-phosphomutase (rxn01485_c), EC 5.4.2.10
   D-Glucosamine1-phosphate <=> D-Glucosamine phosphate  (cytosol)
   Genes: 28038__SBML_DOT!SBML_DOT__peg_._184 or 28038__SBML_DOT!SBML_DOT__peg_._531

13. Acetyl-CoA:D-glucosamine-1-phosphate N-acetyltransferase (rxn03638_c), EC 2.3.1.157
   Acetyl-CoA + D-Glucosamine1-phosphate => CoA + H+ + N-Acetyl-D-glucosamine1-phosphate  (cytosol)
   Genes: 28038__SBML_DOT!SBML_DOT__peg_._1188 and 28038__SBML_DOT!SBML_DOT__peg_._1188

14. ATP:D-galacturonate 1-phosphotransferase (rxn01455_c), EC 2.7.1.44
   ATP + D-Galacturonate <=> ADP + H+ + D-Galacturonate 1-phosphate  (cytosol)
   Genes: 28038__SBML_DOT!SBML_DOT__peg_._171